One subsystem of AGORA2 Enterococcus faecalis OG1RF ATCC 47077, a genome-scale metabolic model of Enterococcus faecalis OG1RF ATCC 47077, version 2.01: 7 reactions and 10 genes.

1. galactose-6-phosphate isomerase, EC 5.3.1.26
   6-Phospho-D-galactose <-> D-Tagatose 6-phosphate  (cytosol)
   Genes: 474186.10.peg.1527 or 474186.10.peg.1526
   MetaNetX MNXR55526

2. b-galactosidase, EC 3.2.1.23
   H2O + Lactose -> D-Galactose + D-glucose  (cytosol)
   MetaNetX MNXR93705

3. Galactokinase, EC 2.7.1.6
   ATP + D-Galactose -> ADP + D-galactopyranose 1-phosphate + H+  (cytosol)
   Genes: 474186.10.peg.832
   MetaNetX MNXR32659

4. Galactose-1-Phosphate Uridylyltransferase, EC 2.7.7.10, 2.7.7.64
   D-galactopyranose 1-phosphate + H+ + UTP <-> Diphosphate + UDP-D-galactose(2-)  (cytosol)
   Genes: 474186.10.peg.834 or 474186.10.peg.2114
   Rhea 14212; KEGG R00502; MetaNetX MNXR100014

5. UDPglucose 4-Epimerase, EC 5.1.3.2
   UDPglucose <-> UDP-D-galactose(2-)  (cytosol)
   Genes: 474186.10.peg.833 or 474186.10.peg.1676 or 474186.10.peg.2115 or 474186.10.peg.373
   KEGG R00291; MetaNetX MNXR105057

6. UDPglucose-Hexose-1-Phosphate Uridylyltransferase, EC 2.7.7.12
   D-galactopyranose 1-phosphate + UDPglucose <-> D-Glucose 1-phosphate + UDP-D-galactose(2-)  (cytosol)
   KEGG R00955; MetaNetX MNXR105090

7. UTP-Glucose-1-Phosphate Uridylyltransferase, EC 2.7.7.9
   D-Glucose 1-phosphate + H+ + UTP <-> Diphosphate + UDPglucose  (cytosol)
   Genes: 474186.10.peg.1431
   MetaNetX MNXR69105

Subsystem: Galactose metabolism